CA (cumbof/muODE): N-acetylglucosamine degradation I
Organism: an organism or community that the file does not name
4 reactions and 3 genes.

reaction | equation | compartment | EC | gene rule | PMID
N-Acetyl-D-glucosamine-6-phosphate amidohydrolase | H2O + N-Acetyl-D-glucosamine 6-phosphate -> Acetate + D-Glucosamine phosphate | cytosol | 3.5.1.25 | AAVN02000015_1_30 | -
N-Acetyl-D-galactosamine 6-phosphate amidohydrolase | H2O + N-Acetyl-D-galactosamine 6-phosphate <-> Acetate + D-Galactosamine 6-phosphate | cytosol | 3.5.1.25 | AAVN02000015_1_30 | -
D-glucosamine-6-phosphate aminohydrolase (ketol isomerizing) | H2O + D-Glucosamine phosphate -> NH3 + D-fructose-6-phosphate | cytosol | 3.5.99.6 | AAVN02000002_1_236 or AAVN02000015_1_29 | -
D-glucosamine-6-phosphate aminohydrolase (ketol isomerizing) | H2O + D-Glucosamine phosphate -> NH3 + 6-O-phosphonato-beta-D-fructofuranose | cytosol | 3.5.99.6 | AAVN02000002_1_236 or AAVN02000015_1_29 | -

Genes: AAVN02000002_1_236, AAVN02000015_1_29, AAVN02000015_1_30